Organism: Escherichia coli IAI1
Category: Metabolite Pathway / Metabolic
Propagated by homology from SMP0002080

Description
Putrescine is an organic chemical produced when amino acids are broken down in organsisms, both living and dead. It can be used as a carbon and nitrogen source in E. coli, and is broken down into gamma-aminobutyric acid (GABA). In this pathway, GABA from putrescine degradation reacts with oxoglutaric acid in a reversible reaction catalyzed by 4-aminobutyrate aminotransferase. This reaction forms succinic acid semialdehyde, as well as L-glutamic acid as a byproduct. Succinic acid semialdehyde is then converted to succinic acid in a reaction catalyzed by succinate-semialdehyde dehydrogenase, using NAD as a cofactor. Succinic acid can then be used by the bacteria in the TCA cycle.

References
PMID 8297211, PMID 14731280, PMID 9205837, PMID 9097039, PMID 9278503, PMID 16738553, PMID 2254272

Pathway: 4-Aminobutanoate Degradation I (SMP0361802, PW367625)